# Alanine, aspartate and glutamate metabolism - Nocardioides sp. QY071
KEGG pathway nocq00250
Organism: Nocardioides sp. QY071 (Prokaryotes > Bacteria > Actinomycetota > Nocardioides)
Projected from a reference pathway through KEGG orthologs, so not all of it need apply to this organism.
Only part of this genome's gene assignments is listed here.
Class: Metabolism > Amino acid metabolism

[GABA (gamma-Aminobutyrate) shunt (module M00027, partly present)]
1) L-Glutamate => 4-Aminobutanoate. Reaction R00261.
2) 4-Aminobutanoate <=> Succinate semialdehyde. 4-Aminobutanoate + 2-Oxoglutarate <=> Succinate semialdehyde + L-Glutamate (R01648, EC 2.6.1.19). Catalysed by 4-aminobutyrate aminotransferase / (S)-3-amino-2-methylpropionate transaminase / 5-aminovalerate transaminase: gabT (QI633_15045).
3) Succinate semialdehyde => Succinate. Succinate semialdehyde + NAD+ + H2O <=> Succinate + NADH + H+ (R00713, EC 1.2.1.16). Catalysed by succinate-semialdehyde dehydrogenase / glutarate-semialdehyde dehydrogenase: QI633_07025. Alternatively: Succinate semialdehyde + NADP+ + H2O <=> Succinate + NADPH + H+ (R00714, EC 1.2.1.16, 1.2.1.79). Catalysed by succinate-semialdehyde dehydrogenase / glutarate-semialdehyde dehydrogenase: QI633_07025.

[Further reactions]
  L-Glutamate <=> Ammonia + 2-Oxoglutarate. L-Glutamate + NADP+ + H2O <=> 2-Oxoglutarate + Ammonia + NADPH + H+ (R00248, EC 1.4.1.13, 1.4.1.4). Catalysed by glutamate dehydrogenase (NADP+): gdhA (QI633_01080); glutamate synthase (NADPH) large chain: gltB (QI633_15260); glutamate synthase (NADPH) small chain: QI633_15255.
  L-Glutamine + 2-Oxoglutarate => L-Glutamate. 2 L-Glutamate + NADP+ <=> L-Glutamine + 2-Oxoglutarate + NADPH + H+ (R00114, EC 1.4.1.13). Catalysed by glutamate synthase (NADPH) large chain: gltB; glutamate synthase (NADPH) small chain: QI633_15255.
  L-Glutamate => L-Glutamine. ATP + L-Glutamate + Ammonia <=> ADP + Orthophosphate + L-Glutamine (R00253, EC 6.3.1.2). Catalysed by glutamine synthetase: QI633_09150.
  L-Glutamine => Ammonia + L-Glutamate. L-Glutamine + H2O <=> L-Glutamate + Ammonia (R00256, EC 3.5.1.2, 6.3.5.5). Catalysed by carbamoyl-phosphate synthase large subunit: carB (QI633_11735); carbamoyl-phosphate synthase small subunit: carA (QI633_11730); phosphoribosylformylglycinamidine synthase subunit PurQ / glutaminase: purQ (QI633_22895).
  L-Glutamine => Carbamoyl phosphate. 2 ATP + L-Glutamine + HCO3- + H2O <=> 2 ADP + Orthophosphate + L-Glutamate + Carbamoyl phosphate (R00575, EC 6.3.5.5). Catalysed by carbamoyl-phosphate synthase large subunit: carB; carbamoyl-phosphate synthase small subunit: carA.
  L-Glutamine => D-Glucosamine 6-phosphate. L-Glutamine + D-Fructose 6-phosphate <=> L-Glutamate + D-Glucosamine 6-phosphate (R00768, EC 2.6.1.16). Catalysed by glutamine---fructose-6-phosphate transaminase (isomerizing): glmS (QI633_05110), glmS (QI633_25765).
  L-Glutamine => 5-Phosphoribosylamine. 5-Phosphoribosylamine + Diphosphate + L-Glutamate <=> L-Glutamine + 5-Phospho-alpha-D-ribose 1-diphosphate + H2O (R01072, EC 2.4.2.14). Catalysed by amidophosphoribosyltransferase: purF (QI633_22825).
  (S)-1-Pyrroline-5-carboxylate <=> L-Glutamate. (S)-1-Pyrroline-5-carboxylate + NAD+ + 2 H2O <=> L-Glutamate + NADH + H+ (R00707, EC 1.2.1.88). Catalysed by 1-pyrroline-5-carboxylate dehydrogenase: pruA (QI633_17300).
  (S)-1-Pyrroline-5-carboxylate <=> L-Glutamate. (S)-1-Pyrroline-5-carboxylate + NADP+ + 2 H2O <=> L-Glutamate + NADPH + H+ (R00708, EC 1.2.1.88). Catalysed by 1-pyrroline-5-carboxylate dehydrogenase: pruA.
  Pyruvate => L-Alanine. L-Alanine + NAD+ + H2O <=> Pyruvate + Ammonia + NADH + H+ (R00396, EC 1.4.1.1). Catalysed by alanine dehydrogenase: ald (QI633_14295).
  N6-(1,2-Dicarboxyethyl)-AMP => Fumarate. N6-(1,2-Dicarboxyethyl)-AMP <=> Fumarate + AMP (R01083, EC 4.3.2.2). Catalysed by adenylosuccinate lyase: purB (QI633_22980).
  L-Aspartate => N-Carbamoyl-L-aspartate. Carbamoyl phosphate + L-Aspartate <=> Orthophosphate + N-Carbamoyl-L-aspartate (R01397, EC 2.1.3.2). Catalysed by aspartate carbamoyltransferase catalytic subunit: QI633_11720.
  L-Aspartate => N-(L-Arginino)succinate. ATP + L-Citrulline + L-Aspartate <=> AMP + Diphosphate + N-(L-Arginino)succinate (R01954, EC 6.3.4.5). Catalysed by argininosuccinate synthase: argG (QI633_14375).
  N-(L-Arginino)succinate => Fumarate. N-(L-Arginino)succinate <=> Fumarate + L-Arginine (R01086, EC 4.3.2.1). Catalysed by argininosuccinate lyase: argH (QI633_14365).
